Mergem of draft translated to metanetx (mergem v1.1.0) (natJimenez/eukaryo_methods): ultra-long-chain fatty acid biosynthesis
Organism: an organism or community that the file does not name
20 reactions and 17 genes.
The model file names no subsystems; reactions are grouped by the subsystem or pathway that their identifiers have in BiGG, VMH, KEGG or MetaCyc, so a group may be only a fragment of its pathway.

1. 3-oxooctacosanoyl-CoA synthase (MNXR167174)
   malonyl-CoA + cerotoyl-CoA + H+ => 3-oxooctacosanoyl-CoA + CO2 + CoA  (cytosol)
   Genes: gp_EGV__NINE____FIVE____ZERO____FOUR____EIGHT______FOUR____SIX______ONE__ or gp_EGW__ZERO____EIGHT____ONE____TWO____TWO______FOUR____SIX______ONE__ or gp_EGW__ZERO____FIVE____ZERO____SEVEN____THREE______FOUR____SIX______ONE__ or gp_EGW__ZERO____SEVEN____SIX____THREE____SEVEN______FOUR____SIX______ONE__ or gp_EGW__ONE____ZERO____FOUR____ONE____ZERO______FOUR____SIX______ONE__ or gp_EGV__NINE____TWO____ZERO____FIVE____THREE______FOUR____SIX______ONE__ or gp_EGV__NINE____EIGHT____TWO____FOUR____NINE______FOUR____SIX______ONE__

2. 3-oxooctacosanoyl-CoA reductase (MNXR167587)
   NADPH + H+ + 3-oxooctacosanoyl-CoA => (3R)-3-hydroxyoctacosanoyl-CoA + NADP+  (cytosol)
   Genes: gp_EGW__ONE____THREE____ONE____ONE____FOUR______FOUR____SIX______ONE__ or gp_EGV__NINE____FOUR____ONE____TWO____FIVE______FOUR____SIX______ONE__

3. RXN-20334 (MNXR167588)
   (3R)-3-hydroxyoctacosanoyl-CoA => trans-octacos-2-enoyl-CoA + H2O  (cytosol)
   Genes: gp_EGW__ZERO____TWO____ZERO____FIVE____THREE______FOUR____SIX______ONE__ or gp_EGW__ONE____ZERO____NINE____SEVEN____FOUR______FOUR____SIX______ONE__ or gp_EGV__NINE____SIX____FOUR____ONE____ZERO______FOUR____SIX______ONE__ or gp_EGV__NINE____FIVE____EIGHT____EIGHT____SEVEN______FOUR____SIX______ONE__

4. trans-octacos-2-enoyl-CoA reductase (MNXR167589)
   trans-octacos-2-enoyl-CoA + NADPH + H+ => octacosanoyl-CoA + NADP+  (cytosol)
   Genes: gp_EGW__ZERO____THREE____TWO____NINE____SEVEN______FOUR____SIX______ONE__ or gp_EGW__ZERO____SIX____EIGHT____ONE____ZERO______FOUR____SIX______ONE__ or gp_EGW__ZERO____ZERO____SIX____FIVE____EIGHT______FOUR____SIX______ONE__ or gp_EGV__NINE____FOUR____FOUR____ONE____TWO______FOUR____SIX______ONE__

5. 3-oxotriacontanoyl-CoA synthase (MNXR167207)
   malonyl-CoA + octacosanoyl-CoA + H+ => 3-oxotriacontanoyl-CoA + CO2 + CoA  (cytosol)
   Genes: gp_EGV__NINE____FIVE____ZERO____FOUR____EIGHT______FOUR____SIX______ONE__ or gp_EGW__ZERO____EIGHT____ONE____TWO____TWO______FOUR____SIX______ONE__ or gp_EGW__ZERO____FIVE____ZERO____SEVEN____THREE______FOUR____SIX______ONE__ or gp_EGW__ZERO____SEVEN____SIX____THREE____SEVEN______FOUR____SIX______ONE__ or gp_EGW__ONE____ZERO____FOUR____ONE____ZERO______FOUR____SIX______ONE__ or gp_EGV__NINE____TWO____ZERO____FIVE____THREE______FOUR____SIX______ONE__ or gp_EGV__NINE____EIGHT____TWO____FOUR____NINE______FOUR____SIX______ONE__

6. 3-oxotriacontanoyl-CoA reductase (MNXR167590)
   3-oxotriacontanoyl-CoA + NADPH + H+ => (3R)-3-hydroxytriacontanoyl-CoA + NADP+  (cytosol)
   Genes: gp_EGW__ONE____THREE____ONE____ONE____FOUR______FOUR____SIX______ONE__ or gp_EGV__NINE____FOUR____ONE____TWO____FIVE______FOUR____SIX______ONE__

7. RXN-20338 (MNXR167591)
   (3R)-3-hydroxytriacontanoyl-CoA => trans-triaconta-2-enoyl-CoA + H2O  (cytosol)
   Genes: gp_EGW__ZERO____TWO____ZERO____FIVE____THREE______FOUR____SIX______ONE__ or gp_EGW__ONE____ZERO____NINE____SEVEN____FOUR______FOUR____SIX______ONE__ or gp_EGV__NINE____SIX____FOUR____ONE____ZERO______FOUR____SIX______ONE__ or gp_EGV__NINE____FIVE____EIGHT____EIGHT____SEVEN______FOUR____SIX______ONE__

8. RXN-20339 (MNXR167592)
   trans-triaconta-2-enoyl-CoA + NADPH + H+ => triacontanoyl-CoA + NADP+  (cytosol)
   Genes: gp_EGW__ZERO____THREE____TWO____NINE____SEVEN______FOUR____SIX______ONE__ or gp_EGW__ZERO____SIX____EIGHT____ONE____ZERO______FOUR____SIX______ONE__ or gp_EGW__ZERO____ZERO____SIX____FIVE____EIGHT______FOUR____SIX______ONE__ or gp_EGV__NINE____FOUR____FOUR____ONE____TWO______FOUR____SIX______ONE__

9. 3-oxodotriacontanoyl-CoA synthase (MNXR168416)
   malonyl-CoA + triacontanoyl-CoA + H+ => 3-oxodotriacontanoyl-CoA + CO2 + CoA  (cytosol)
   Genes: gp_EGV__NINE____FIVE____ZERO____FOUR____EIGHT______FOUR____SIX______ONE__ or gp_EGW__ZERO____EIGHT____ONE____TWO____TWO______FOUR____SIX______ONE__ or gp_EGW__ZERO____FIVE____ZERO____SEVEN____THREE______FOUR____SIX______ONE__ or gp_EGW__ZERO____SEVEN____SIX____THREE____SEVEN______FOUR____SIX______ONE__ or gp_EGW__ONE____ZERO____FOUR____ONE____ZERO______FOUR____SIX______ONE__ or gp_EGV__NINE____TWO____ZERO____FIVE____THREE______FOUR____SIX______ONE__ or gp_EGV__NINE____EIGHT____TWO____FOUR____NINE______FOUR____SIX______ONE__

10. 3-oxodotriacontanoyl-CoA reductase (MNXR164751)
   3-oxodotriacontanoyl-CoA + NADPH + H+ => (3R)-3-hydroxydotriacontanoyl-CoA + NADP+  (cytosol)
   Genes: gp_EGW__ONE____THREE____ONE____ONE____FOUR______FOUR____SIX______ONE__ or gp_EGV__NINE____FOUR____ONE____TWO____FIVE______FOUR____SIX______ONE__

11. RXN-20342 (MNXR164752)
   (3R)-3-hydroxydotriacontanoyl-CoA => trans-dotriaconta-2-enoyl-CoA + H2O  (cytosol)
   Genes: gp_EGW__ZERO____TWO____ZERO____FIVE____THREE______FOUR____SIX______ONE__ or gp_EGV__NINE____FIVE____EIGHT____EIGHT____SEVEN______FOUR____SIX______ONE__ or gp_EGV__NINE____SIX____FOUR____ONE____ZERO______FOUR____SIX______ONE__ or gp_EGW__ONE____ZERO____NINE____SEVEN____FOUR______FOUR____SIX______ONE__

12. RXN-20343 (MNXR164753)
   trans-dotriaconta-2-enoyl-CoA + NADPH + H+ => dotriacontanoyl-CoA + NADP+  (cytosol)
   Genes: gp_EGW__ZERO____THREE____TWO____NINE____SEVEN______FOUR____SIX______ONE__ or gp_EGW__ZERO____SIX____EIGHT____ONE____ZERO______FOUR____SIX______ONE__ or gp_EGV__NINE____FOUR____FOUR____ONE____TWO______FOUR____SIX______ONE__ or gp_EGW__ZERO____ZERO____SIX____FIVE____EIGHT______FOUR____SIX______ONE__

13. 3-oxotetratriacontanoyl-CoA synthase (MNXR164754)
   malonyl-CoA + dotriacontanoyl-CoA + H+ => 3-oxotetratriacontanoyl-CoA + CO2 + CoA  (cytosol)
   Genes: gp_EGV__NINE____FIVE____ZERO____FOUR____EIGHT______FOUR____SIX______ONE__ or gp_EGW__ZERO____EIGHT____ONE____TWO____TWO______FOUR____SIX______ONE__ or gp_EGW__ZERO____FIVE____ZERO____SEVEN____THREE______FOUR____SIX______ONE__ or gp_EGW__ZERO____SEVEN____SIX____THREE____SEVEN______FOUR____SIX______ONE__ or gp_EGW__ONE____ZERO____FOUR____ONE____ZERO______FOUR____SIX______ONE__ or gp_EGV__NINE____TWO____ZERO____FIVE____THREE______FOUR____SIX______ONE__ or gp_EGV__NINE____EIGHT____TWO____FOUR____NINE______FOUR____SIX______ONE__

14. 3-oxotetratriacontanoyl-CoA reductase (MNXR164755)
   3-oxotetratriacontanoyl-CoA + NADPH + H+ => (3R)-3-hydroxytetratriacontanoyl-CoA + NADP+  (cytosol)
   Genes: gp_EGW__ONE____THREE____ONE____ONE____FOUR______FOUR____SIX______ONE__ or gp_EGV__NINE____FOUR____ONE____TWO____FIVE______FOUR____SIX______ONE__

15. RXN-20346 (MNXR164756)
   (3R)-3-hydroxytetratriacontanoyl-CoA => trans-tetratriaconta-2-enoyl-CoA + H2O  (cytosol)
   Genes: gp_EGW__ZERO____TWO____ZERO____FIVE____THREE______FOUR____SIX______ONE__ or gp_EGW__ONE____ZERO____NINE____SEVEN____FOUR______FOUR____SIX______ONE__ or gp_EGV__NINE____SIX____FOUR____ONE____ZERO______FOUR____SIX______ONE__ or gp_EGV__NINE____FIVE____EIGHT____EIGHT____SEVEN______FOUR____SIX______ONE__

16. RXN-20347 (MNXR164757)
   trans-tetratriaconta-2-enoyl-CoA + NADPH + H+ => tetratriacontanoyl-CoA + NADP+  (cytosol)
   Genes: gp_EGW__ZERO____THREE____TWO____NINE____SEVEN______FOUR____SIX______ONE__ or gp_EGW__ZERO____SIX____EIGHT____ONE____ZERO______FOUR____SIX______ONE__ or gp_EGW__ZERO____ZERO____SIX____FIVE____EIGHT______FOUR____SIX______ONE__ or gp_EGV__NINE____FOUR____FOUR____ONE____TWO______FOUR____SIX______ONE__

17. 3-oxohexatriacontanoyl-CoA synthase (MNXR164758)
   malonyl-CoA + tetratriacontanoyl-CoA + H+ => 3-oxohexatriacontanoyl-CoA + CO2 + CoA  (cytosol)
   Genes: gp_EGV__NINE____FIVE____ZERO____FOUR____EIGHT______FOUR____SIX______ONE__ or gp_EGW__ZERO____EIGHT____ONE____TWO____TWO______FOUR____SIX______ONE__ or gp_EGW__ZERO____FIVE____ZERO____SEVEN____THREE______FOUR____SIX______ONE__ or gp_EGW__ZERO____SEVEN____SIX____THREE____SEVEN______FOUR____SIX______ONE__ or gp_EGW__ONE____ZERO____FOUR____ONE____ZERO______FOUR____SIX______ONE__ or gp_EGV__NINE____TWO____ZERO____FIVE____THREE______FOUR____SIX______ONE__ or gp_EGV__NINE____EIGHT____TWO____FOUR____NINE______FOUR____SIX______ONE__

18. 3-oxohexatriacontanoyl-CoA reductase (MNXR164759)
   3-oxohexatriacontanoyl-CoA + NADPH + H+ => (3R)-3-hydroxyhexatriacontanoyl-CoA + NADP+  (cytosol)
   Genes: gp_EGW__ONE____THREE____ONE____ONE____FOUR______FOUR____SIX______ONE__ or gp_EGV__NINE____FOUR____ONE____TWO____FIVE______FOUR____SIX______ONE__

19. RXN-20350 (MNXR164760)
   (3R)-3-hydroxyhexatriacontanoyl-CoA => trans-hexatriaconta-2-enoyl-CoA + H2O  (cytosol)
   Genes: gp_EGW__ZERO____TWO____ZERO____FIVE____THREE______FOUR____SIX______ONE__ or gp_EGV__NINE____FIVE____EIGHT____EIGHT____SEVEN______FOUR____SIX______ONE__ or gp_EGV__NINE____SIX____FOUR____ONE____ZERO______FOUR____SIX______ONE__ or gp_EGW__ONE____ZERO____NINE____SEVEN____FOUR______FOUR____SIX______ONE__

20. RXN-20351 (MNXR164761)
   trans-hexatriaconta-2-enoyl-CoA + NADPH + H+ => hexatriacontanoyl-CoA + NADP+  (cytosol)
   Genes: gp_EGW__ZERO____THREE____TWO____NINE____SEVEN______FOUR____SIX______ONE__ or gp_EGW__ZERO____SIX____EIGHT____ONE____ZERO______FOUR____SIX______ONE__ or gp_EGW__ZERO____ZERO____SIX____FIVE____EIGHT______FOUR____SIX______ONE__ or gp_EGV__NINE____FOUR____FOUR____ONE____TWO______FOUR____SIX______ONE__